One subsystem of SRR9205539.asm1 (Gibbons-Lab/2021_microbiome_course_data), a genome-scale metabolic model of an organism or community that the file does not name: 15 reactions and 15 genes.
The model file names no subsystems; reactions are grouped by the subsystem or pathway that their identifiers have in BiGG, VMH, KEGG or MetaCyc, so a group may be only a fragment of its pathway.

1. 3-sulfino-alanine transaminase (irreversible), EC 2.6.1.1
   3-Sulfino-L-alanine + 2-Oxoglutarate + H+ ⇌ 3-Sulfinopyruvate + L-Glutamate  (cytosol)
   Genes: k141_22_66 or k141_51_24

2. Adenylyl-sulfate kinase, EC 2.7.1.25
   Adenosine 5'-phosphosulfate + ATP → ADP + H+ + 3'-Phosphoadenylyl sulfate  (cytosol)

3. Phosphoadenylyl-sulfate reductase (thioredoxin), EC 1.8.4.8
   3'-Phosphoadenylyl sulfate + Reduced thioredoxin → 2 H+ + Adenosine 3',5'-bisphosphate + Sulfite + Oxidized thioredoxin  (cytosol)
   Genes: k141_35_92 or k141_44_14 or k141_69_36

4. 3',5'-bisphosphate nucleotidase, EC 3.1.3.7, 3.1.3.97
   H2O + Adenosine 3',5'-bisphosphate → AMP + Phosphate  (cytosol)
   Genes: k141_9_34

5. Sulfite reductase (NADPH2), EC 1.8.1.2
   5 H+ + 3 NADPH + Sulfite → 3 H2O + Hydrogen sulfide + 3 NADP+  (cytosol)
   Genes: k141_9_28

6. Cysteine synthase, EC 2.5.1.47, 2.5.1.65
   O-Acetyl-L-serine + Hydrogen sulfide → Acetate + L-Cysteine + H+  (cytosol)
   Genes: k141_22_100 or k141_69_125

7. Cysteine Desulfhydrase, EC 4.4.1.1, 4.4.1.28, 4.4.1.8
   L-Cysteine + H2O → Hydrogen sulfide + Ammonium + Pyruvate  (cytosol)
   Genes: k141_39_354 or k141_51_24 or k141_69_125

8. Cysteine synthase, EC 2.5.1.47, 2.5.1.65
   O-Acetyl-L-serine + Hydrogen sulfide → Acetate + L-Cysteine + H+  (cytosol)
   Genes: k141_22_100

9. Cysteine transaminase, EC 2.6.1.1, 2.6.1.3
   2-Oxoglutarate + L-Cysteine → L-Glutamate + Mercaptopyruvate  (cytosol)
   Genes: k141_22_66 or k141_51_24

10. Alanyl aminopeptidase (cys-gly), EC 3.4.11.1, 3.4.11.2, 3.4.11.23, 3.4.13.-, 3.4.13.18
   Cys Gly + H2O → L-Cysteine + Glycine  (cytosol)
   Genes: k141_44_8 or k141_61_110 or k141_63_78 or k141_72_45

11. ASPA2
   3-Sulfino-L-alanine + 2-Oxoglutarate + H+ → 3-Sulfinopyruvate + L-Glutamate  (cytosol)

12. Serine O-acetyltransferase, EC 2.3.1.30
   Acetyl-CoA + L-Serine ⇌ O-Acetyl-L-serine + CoA  (cytosol)
   Genes: k141_57_78

13. Cysteine synthase  Thiosulfate, EC 2.5.1.47, 2.5.1.49, 4.2.99.8
   O-Acetyl-L-serine + Reduced thioredoxin + Thiosulfate → Acetate + L-Cysteine + H+ + Sulfite + Oxidized thioredoxin  (cytosol)
   Genes: k141_22_100 or k141_69_125

14. O-acetyl-L-serine sulfhydrylase, EC 2.5.1.47
   O-Acetyl-L-serine + Thiosulfate → Acetate + S-Sulfo-L-cysteine  (cytosol)
   Genes: k141_22_100

15. S-sulfo-L-cysteine sulfite lyase
   2 Reduced glutathione + S-Sulfo-L-cysteine → L-Cysteine + Oxidized glutathione + H+ + Sulfite  (cytosol)

Subsystem: Cysteine Metabolism